A KEGG organism pathway
Organism: Stanieria cyanosphaera (Prokaryotes > Bacteria > Cyanobacteriota > Stanieria) (part 1 of 2)
Projected from a reference pathway through KEGG orthologs, so not all of it need apply to this organism.

[Reaction sequence 1]
Step 1: L-Glutamate => L-Glutamyl-tRNA(Glu). tRNA(Glu) + L-Glutamate + ATP <=> L-Glutamyl-tRNA(Glu) + Diphosphate + AMP (R05578, EC 6.1.1.17). Catalysed by glutamyl-tRNA synthetase: Sta7437_0847.
Step 2: L-Glutamyl-tRNA(Glu) => (S)-4-Amino-5-oxopentanoate. L-Glutamyl-tRNA(Glu) + NADPH + H+ <=> (S)-4-Amino-5-oxopentanoate + tRNA(Glu) + NADP+ (R04109, EC 1.2.1.70). Catalysed by glutamyl-tRNA reductase: Sta7437_1825.
Step 3: (S)-4-Amino-5-oxopentanoate => 5-Aminolevulinate. 5-Aminolevulinate <=> (S)-4-Amino-5-oxopentanoate (R02272, EC 5.4.3.8). Catalysed by glutamate-1-semialdehyde 2,1-aminomutase: Sta7437_2662, Sta7437_3096.
Step 4: 5-Aminolevulinate => Porphobilinogen. 2 5-Aminolevulinate <=> Porphobilinogen + 2 H2O (R00036, EC 4.2.1.24). Catalysed by porphobilinogen synthase: Sta7437_R0045.
Step 5: Porphobilinogen => Hydroxymethylbilane. 4 Porphobilinogen + H2O <=> Hydroxymethylbilane + 4 Ammonia (R00084, EC 2.5.1.61). Catalysed by hydroxymethylbilane synthase: Sta7437_1328.
Step 6: Hydroxymethylbilane => Uroporphyrinogen III. Hydroxymethylbilane <=> Uroporphyrinogen III + H2O (R03165, EC 4.2.1.75). Catalysed by uroporphyrinogen III methyltransferase / synthase: Sta7437_2471.
Step 7: Uroporphyrinogen III => Coproporphyrinogen III. Uroporphyrinogen III <=> Coproporphyrinogen III + 4 CO2 (R03197, EC 4.1.1.37). Catalysed by uroporphyrinogen decarboxylase: Sta7437_1846.
Step 8: Coproporphyrinogen III => Protoporphyrinogen IX. Coproporphyrinogen III + Oxygen <=> Protoporphyrinogen IX + 2 CO2 + 2 H2O (R03220, EC 1.3.3.3). Catalysed by coproporphyrinogen III oxidase: Sta7437_3889.
Step 9: Protoporphyrinogen IX => Protoporphyrin. Protoporphyrinogen IX + 3 Acceptor <=> Protoporphyrin + 3 Reduced acceptor (R12605, EC 1.3.99.-). Catalysed by protoporphyrinogen IX oxidase: Sta7437_3301.
Step 10: Protoporphyrin => Heme. Protoporphyrin + Fe2+ <=> Heme + 2 H+ (R00310, EC 4.98.1.1). Catalysed by protoporphyrin/coproporphyrin ferrochelatase: Sta7437_0612, Sta7437_1808.

[Reaction sequence 2 (genes listed for only part of it)]
Step 1: Chorismate <=> Isochorismate (R01717, EC 5.4.4.2). Catalysed by menaquinone-specific isochorismate synthase: Sta7437_2363.
Step 2: Isochorismate => 2-Succinyl-5-enolpyruvyl-6-hydroxy-3-cyclohexene-1-carboxylate. Isochorismate + 2-Oxoglutarate <=> 2-Succinyl-5-enolpyruvyl-6-hydroxy-3-cyclohexene-1-carboxylate + CO2 (R08165, EC 2.2.1.9). Catalysed by 2-succinyl-5-enolpyruvyl-6-hydroxy-3-cyclohexene-1-carboxylate synthase: Sta7437_2364.
Step 3: 2-Succinyl-5-enolpyruvyl-6-hydroxy-3-cyclohexene-1-carboxylate => (1R,6R)-6-Hydroxy-2-succinylcyclohexa-2,4-diene-1-carboxylate. 2-Succinyl-5-enolpyruvyl-6-hydroxy-3-cyclohexene-1-carboxylate <=> (1R,6R)-6-Hydroxy-2-succinylcyclohexa-2,4-diene-1-carboxylate + Pyruvate (R08166, EC 4.2.99.20). Catalysed by 2-succinyl-6-hydroxy-2,4-cyclohexadiene-1-carboxylate synthase: Sta7437_1787.
Step 4: (1R,6R)-6-Hydroxy-2-succinylcyclohexa-2,4-diene-1-carboxylate => 2-Succinylbenzoate. 2-Succinylbenzoate + H2O <=> (1R,6R)-6-Hydroxy-2-succinylcyclohexa-2,4-diene-1-carboxylate (R04031, EC 4.2.1.113). Catalysed by o-succinylbenzoate synthase: Sta7437_1043.
Step 5: 2-Succinylbenzoate => 2-Succinylbenzoyl-CoA. ATP + 2-Succinylbenzoate + CoA <=> AMP + Diphosphate + 2-Succinylbenzoyl-CoA (R04030, EC 6.2.1.26). Catalysed by o-succinylbenzoate---CoA ligase: Sta7437_4197.
Step 6: 2-Succinylbenzoyl-CoA => 1,4-Dihydroxy-2-naphthoyl-CoA. 2-Succinylbenzoyl-CoA <=> 1,4-Dihydroxy-2-naphthoyl-CoA + H2O (R07263, EC 4.1.3.36). Catalysed by naphthoate synthase: Sta7437_4246.
Step 7: 1,4-Dihydroxy-2-naphthoyl-CoA => 1,4-Dihydroxy-2-naphthoate. 1,4-Dihydroxy-2-naphthoyl-CoA + H2O <=> 1,4-Dihydroxy-2-naphthoate + CoA (R07262, EC 3.1.2.28). Catalysed by 1,4-dihydroxy-2-naphthoyl-CoA hydrolase: Sta7437_4109.
Step 8: 1,4-Dihydroxy-2-naphthoate => 2-Carboxy-1,4-naphthoquinone. Reaction R12254. No gene is listed for this step.
Step 9: 2-Carboxy-1,4-naphthoquinone + Phytyl diphosphate => 2-Phytyl-1,4-naphthoquinone. Phytyl diphosphate + 2-Carboxy-1,4-naphthoquinone <=> 2-Phytyl-1,4-naphthoquinone + Diphosphate + CO2 (R12255, EC 2.5.1.130). Catalysed by 2-carboxy-1,4-naphthoquinone phytyltransferase: Sta7437_2362.
Step 10: 2-Phytyl-1,4-naphthoquinone => Demethylphylloquinol. 2-Phytyl-1,4-naphthoquinone + NADPH + H+ <=> Demethylphylloquinol + NADP+ (R11061, EC 1.6.5.12). Catalysed by demethylphylloquinone reductase: Sta7437_2980, Sta7437_3640.
Step 11: Demethylphylloquinol => Phylloquinol. Demethylphylloquinol + S-Adenosyl-L-methionine <=> Phylloquinol + S-Adenosyl-L-homocysteine (R04994, EC 2.1.1.329). Catalysed by demethylphylloquinol methyltransferase: Sta7437_4306.

[Reaction sequence 3]
Step 1: Phytyl diphosphate + Homogentisate => 2-Methyl-6-phytylquinol. Phytyl diphosphate + Homogentisate <=> 2-Methyl-6-phytylquinol + Diphosphate + CO2 (R07500, EC 2.5.1.115). Catalysed by homogentisate phytyltransferase / homogentisate geranylgeranyltransferase: Sta7437_3668.
Step 2: 2-Methyl-6-phytylquinol => 2,3-Dimethyl-5-phytylquinol. 2-Methyl-6-phytylquinol + S-Adenosyl-L-methionine <=> 2,3-Dimethyl-5-phytylquinol + S-Adenosyl-L-homocysteine (R07501, EC 2.1.1.295). Catalysed by MPBQ/MSBQ methyltransferase: Sta7437_4216.
Step 3: 2,3-Dimethyl-5-phytylquinol <=> gamma-Tocopherol (R07502, EC 5.5.1.24). Catalysed by tocopherol cyclase: Sta7437_3667.
Step 4: gamma-Tocopherol => alpha-Tocopherol. S-Adenosyl-L-methionine + gamma-Tocopherol <=> S-Adenosyl-L-homocysteine + alpha-Tocopherol (R07236, EC 2.1.1.95). Catalysed by tocopherol O-methyltransferase: Sta7437_3159.
Step 5: From the product of step 1: 2-Methyl-6-phytylquinol <=> delta-Tocopherol (R07503, EC 5.5.1.24). Catalysed by tocopherol cyclase: Sta7437_3667.
Step 6: delta-Tocopherol => beta-Tocopherol. delta-Tocopherol + S-Adenosyl-L-methionine <=> beta-Tocopherol + S-Adenosyl-L-homocysteine (R07504, EC 2.1.1.95). Catalysed by tocopherol O-methyltransferase: Sta7437_3159.
Step 7: From the substrate of step 1: Geranylgeranyl diphosphate + Homogentisate => 6-Geranylgeranyl-2-methylbenzene-1,4-diol. Geranylgeranyl diphosphate + Homogentisate <=> Diphosphate + 6-Geranylgeranyl-2-methylbenzene-1,4-diol + CO2 (R10708, EC 2.5.1.116). Catalysed by homogentisate phytyltransferase / homogentisate geranylgeranyltransferase: Sta7437_3668.
Step 8: 6-Geranylgeranyl-2-methylbenzene-1,4-diol => 6-Geranylgeranyl-2,3-dimethylbenzene-1,4-diol. S-Adenosyl-L-methionine + 6-Geranylgeranyl-2-methylbenzene-1,4-diol <=> S-Adenosyl-L-homocysteine + 6-Geranylgeranyl-2,3-dimethylbenzene-1,4-diol (R10710, EC 2.1.1.295). Catalysed by MPBQ/MSBQ methyltransferase: Sta7437_4216.
Step 9: 6-Geranylgeranyl-2,3-dimethylbenzene-1,4-diol => gamma-Tocotrienol. gamma-Tocotrienol <=> 6-Geranylgeranyl-2,3-dimethylbenzene-1,4-diol (R10624, EC 5.5.1.24). Catalysed by tocopherol cyclase: Sta7437_3667.
Step 10: gamma-Tocotrienol => alpha-Tocotrienol. S-Adenosyl-L-methionine + gamma-Tocotrienol <=> S-Adenosyl-L-homocysteine + alpha-Tocotrienol (R10491, EC 2.1.1.95). Catalysed by tocopherol O-methyltransferase: Sta7437_3159.
Step 11: From the product of step 7: 6-Geranylgeranyl-2-methylbenzene-1,4-diol => delta-Tocotrienol. delta-Tocotrienol <=> 6-Geranylgeranyl-2-methylbenzene-1,4-diol (R10623, EC 5.5.1.24). Catalysed by tocopherol cyclase: Sta7437_3667.
Step 12: delta-Tocotrienol => beta-Tocotrienol. S-Adenosyl-L-methionine + delta-Tocotrienol <=> S-Adenosyl-L-homocysteine + beta-Tocotrienol (R10492, EC 2.1.1.95). Catalysed by tocopherol O-methyltransferase: Sta7437_3159.

[Reaction sequence 4]
Step 1: UMP <=> UDP. ATP + UMP <=> ADP + UDP (R00158, EC 2.7.4.22). Catalysed by uridylate kinase: Sta7437_3943.
Step 2: UDP <=> UTP. ATP + UDP <=> ADP + UTP (R00156, EC 2.7.4.6). Catalysed by nucleoside-diphosphate kinase: Sta7437_3449.
Step 3: UTP => CTP. ATP + UTP + Ammonia <=> ADP + Orthophosphate + CTP (R00571, EC 6.3.4.2). Catalysed by CTP synthase: Sta7437_3962. Alternatively: ATP + UTP + L-Glutamine + H2O <=> ADP + Orthophosphate + CTP + L-Glutamate (R00573, EC 6.3.4.2). Catalysed by CTP synthase: Sta7437_3962.
Step 4: CTP <=> CDP. ATP + CDP <=> ADP + CTP (R00570, EC 2.7.4.6). Catalysed by nucleoside-diphosphate kinase: Sta7437_3449.

[Reaction sequence 5]
Step 1: L-Aspartate => Iminoaspartate. L-Aspartate + Oxygen <=> Iminoaspartate + Hydrogen peroxide (R00481, EC 1.4.3.16). Catalysed by L-aspartate oxidase: Sta7437_1899.
Step 2: Iminoaspartate => Quinolinate. Quinolinate + 2 H2O + Orthophosphate <=> Iminoaspartate + Glycerone phosphate (R04292, EC 2.5.1.72). Catalysed by quinolinate synthase: Sta7437_1951.
Step 3: Quinolinate => Nicotinate D-ribonucleotide. Nicotinate D-ribonucleotide + Diphosphate + CO2 <=> Quinolinate + 5-Phospho-alpha-D-ribose 1-diphosphate (R03348, EC 2.4.2.19). Catalysed by nicotinate-nucleotide pyrophosphorylase (carboxylating): Sta7437_4275.
Step 4: Nicotinate D-ribonucleotide => Deamino-NAD+. ATP + Nicotinate D-ribonucleotide <=> Diphosphate + Deamino-NAD+ (R03005, EC 2.7.7.18). Catalysed by nicotinate-nucleotide adenylyltransferase: Sta7437_4055.
Step 5: Deamino-NAD+ => NAD+. ATP + Deamino-NAD+ + L-Glutamine + H2O <=> AMP + Diphosphate + NAD+ + L-Glutamate (R00257, EC 6.3.5.1). Catalysed by NAD+ synthase (glutamine-hydrolysing): Sta7437_4051.

[Reaction sequence 6]
Step 1: Pantothenate => D-4'-Phosphopantothenate. ATP + Pantothenate <=> ADP + D-4'-Phosphopantothenate (R03018, EC 2.7.1.33). Catalysed by type III pantothenate kinase: Sta7437_0564.
Step 2: D-4'-Phosphopantothenate => (R)-4'-Phosphopantothenoyl-L-cysteine. CTP + D-4'-Phosphopantothenate + L-Cysteine <=> CMP + Diphosphate + (R)-4'-Phosphopantothenoyl-L-cysteine (R04231, EC 6.3.2.5). Catalysed by phosphopantothenoylcysteine decarboxylase / phosphopantothenate---cysteine ligase: Sta7437_0088.
Step 3: (R)-4'-Phosphopantothenoyl-L-cysteine => Pantetheine 4'-phosphate. (R)-4'-Phosphopantothenoyl-L-cysteine <=> Pantetheine 4'-phosphate + CO2 (R03269, EC 4.1.1.36). Catalysed by phosphopantothenoylcysteine decarboxylase / phosphopantothenate---cysteine ligase: Sta7437_0088.
Step 4: Pantetheine 4'-phosphate => Dephospho-CoA. ATP + Pantetheine 4'-phosphate <=> Diphosphate + Dephospho-CoA (R03035, EC 2.7.7.3). Catalysed by pantetheine-phosphate adenylyltransferase: Sta7437_3813.
Step 5: Dephospho-CoA => CoA. ATP + Dephospho-CoA <=> ADP + CoA (R00130, EC 2.7.1.24). Catalysed by dephospho-CoA kinase: Sta7437_1225.

[Reaction sequence 7]
Step 1: GTP => (8S)-3',8-Cyclo-7,8-dihydroguanosine 5'-triphosphate. GTP + S-Adenosyl-L-methionine + Reduced acceptor <=> (8S)-3',8-Cyclo-7,8-dihydroguanosine 5'-triphosphate + 5'-Deoxyadenosine + L-Methionine + Acceptor (R09394, EC 4.1.99.22). Catalysed by GTP 3',8-cyclase: Sta7437_3260.
Step 2: (8S)-3',8-Cyclo-7,8-dihydroguanosine 5'-triphosphate => Precursor Z. (8S)-3',8-Cyclo-7,8-dihydroguanosine 5'-triphosphate + H2O <=> Precursor Z + Diphosphate (R11372, EC 4.6.1.17). Catalysed by cyclic pyranopterin monophosphate synthase: Sta7437_1981.
Step 3: Precursor Z => Molybdopterin. Precursor Z + 2 Thiocarboxy-[sulfur-carrier protein] <=> Molybdopterin + 2 Sulfur-carrier protein (R09395, EC 2.8.1.12). Catalysed by molybdopterin synthase catalytic subunit: Sta7437_3144.
Step 4: Molybdopterin => Adenylated molybdopterin. ATP + Molybdopterin <=> Diphosphate + Adenylated molybdopterin (R09726, EC 2.7.7.75). Catalysed by molybdopterin adenylyltransferase: Sta7437_3950.
Step 5: Adenylated molybdopterin => Molybdoenzyme molybdenum cofactor. Adenylated molybdopterin + Molybdate <=> Molybdoenzyme molybdenum cofactor + AMP + H2O (R09735, EC 2.10.1.1). Catalysed by molybdopterin molybdotransferase: Sta7437_3278.

[Reaction sequence 8]
Step 1: Pimeloyl-[acyl-carrier protein] => 8-Amino-7-oxononanoate. Pimeloyl-[acyl-carrier protein] + L-Alanine <=> 8-Amino-7-oxononanoate + Acyl-carrier protein + CO2 (R10124, EC 2.3.1.47). Catalysed by 8-amino-7-oxononanoate synthase: Sta7437_0083, Sta7437_1267.
Step 2: New starting compound: Pimeloyl-CoA => 8-Amino-7-oxononanoate. Pimeloyl-CoA + L-Alanine <=> 8-Amino-7-oxononanoate + CoA + CO2 (R03210, EC 2.3.1.47). Catalysed by 8-amino-7-oxononanoate synthase: Sta7437_0083, Sta7437_1267.
Step 3: 8-Amino-7-oxononanoate => 8-Amino-7-(carboxyamino)nonanoate. 8-Amino-7-oxononanoate + Protein lysine + CO2 <=> 8-Amino-7-(carboxyamino)nonanoate + [Protein]-(S)-2-amino-6-oxohexanoate (R12935, EC 2.6.1.121). Catalysed by 8-amino-7-oxononanoate carboxylating dehydrogenase: Sta7437_1699.
Step 4: 8-Amino-7-(carboxyamino)nonanoate => Dethiobiotin. 8-Amino-7-(carboxyamino)nonanoate + ATP <=> Dethiobiotin + ADP + Orthophosphate (R12934, EC 6.3.3.3). Catalysed by dethiobiotin synthetase: Sta7437_1115.
Step 5: Dethiobiotin => Biotin. Dethiobiotin + Sulfur donor + 2 S-Adenosyl-L-methionine + 2 e- + 2 H+ <=> Biotin + 2 L-Methionine + 2 5'-Deoxyadenosine (R01078, EC 2.8.1.6). Catalysed by biotin synthase: Sta7437_0696.

[Reaction sequence 9]
Step 1: IMP => N6-(1,2-Dicarboxyethyl)-AMP. GTP + IMP + L-Aspartate <=> GDP + Orthophosphate + N6-(1,2-Dicarboxyethyl)-AMP (R01135, EC 6.3.4.4). Catalysed by adenylosuccinate synthase: Sta7437_3544.
Step 2: N6-(1,2-Dicarboxyethyl)-AMP => AMP. N6-(1,2-Dicarboxyethyl)-AMP <=> Fumarate + AMP (R01083, EC 4.3.2.2). Catalysed by adenylosuccinate lyase: Sta7437_0292.
Step 3: AMP => ADP. ATP + AMP <=> 2 ADP (R00127, EC 2.7.4.3). Catalysed by adenylate kinase: Sta7437_4083.
Step 4: ADP => ATP. ATP + NDP <=> ADP + Nucleoside triphosphate (R00331, EC 2.7.4.6). Catalysed by nucleoside-diphosphate kinase: Sta7437_3449.

[Reaction sequence 10]
Step 1: Octanoyl-[acp] => [Lipoyl-carrier protein E2]-N6-octanoyl-L-lysine. Octanoyl-[acp] + Lipoyl-carrier protein E2 <=> [Lipoyl-carrier protein E2]-N6-octanoyl-L-lysine + Acyl-carrier protein (R12427, EC 2.3.1.181). Catalysed by lipoyl(octanoyl) transferase: Sta7437_1205.
Step 2: [Lipoyl-carrier protein E2]-N6-octanoyl-L-lysine => Enzyme N6-(dihydrolipoyl)lysine. [Lipoyl-carrier protein E2]-N6-octanoyl-L-lysine + [Fe-S] cluster scaffold protein carrying a [4Fe-4S]2+ cluster + 2 S-Adenosyl-L-methionine + 2 Reduced [2Fe-2S] ferredoxin + 8 H+ <=> Enzyme N6-(dihydrolipoyl)lysine + [Fe-S] cluster scaffold protein + 2 Hydrogen sulfide + 4 Fe2+ + 2 L-Methionine + 2 5'-Deoxyadenosine + 2 Oxidized [2Fe-2S] ferredoxin (R12423, EC 2.8.1.8). Catalysed by lipoyl synthase: Sta7437_2187, Sta7437_3160.
Step 3: From the substrate of step 1: Octanoyl-[acp] => [Glycine cleavage system H]-N6-octanoyl-L-lysine. Octanoyl-[acp] + Glycine cleavage system H <=> [Glycine cleavage system H]-N6-octanoyl-L-lysine + Acyl-carrier protein (R12428, EC 2.3.1.181). Catalysed by lipoyl(octanoyl) transferase: Sta7437_1205.
Step 4: [Glycine cleavage system H]-N6-octanoyl-L-lysine => Dihydrolipoylprotein. [Glycine cleavage system H]-N6-octanoyl-L-lysine + [Fe-S] cluster scaffold protein carrying a [4Fe-4S]2+ cluster + 2 S-Adenosyl-L-methionine + 2 Reduced [2Fe-2S] ferredoxin + 8 H+ <=> Dihydrolipoylprotein + [Fe-S] cluster scaffold protein + 2 Hydrogen sulfide + 4 Fe2+ + 2 L-Methionine + 2 5'-Deoxyadenosine + 2 Oxidized [2Fe-2S] ferredoxin (R12424, EC 2.8.1.8). Catalysed by lipoyl synthase: Sta7437_2187, Sta7437_3160.

[Reaction sequence 11 (genes listed for only part of it)]
Step 1: Uroporphyrinogen III => Precorrin 2. 2 S-Adenosyl-L-methionine + Uroporphyrinogen III <=> 2 S-Adenosyl-L-homocysteine + Precorrin 2 (R03194, EC 2.1.1.107). Catalysed by uroporphyrin-III C-methyltransferase: Sta7437_3538; uroporphyrinogen III methyltransferase / synthase: Sta7437_2471.
Step 2: Precorrin 2 => Sirohydrochlorin. Reaction R03947. No gene is listed for this step.
Step 3: Sirohydrochlorin => Cobalt-sirohydrochlorin. Sirohydrochlorin + Cobalt ion <=> Cobalt-sirohydrochlorin + 2 H+ (R05807, EC 4.99.1.3). Catalysed by sirohydrochlorin cobaltochelatase: Sta7437_1623, Sta7437_3539.
Step 4: Cobalt-sirohydrochlorin => Cobalt-factor III. Cobalt-sirohydrochlorin + S-Adenosyl-L-methionine <=> Cobalt-factor III + S-Adenosyl-L-homocysteine (R05808, EC 2.1.1.151). Catalysed by precorrin-2/cobalt-factor-2 C20-methyltransferase: Sta7437_1248.
Step 5: Cobalt-factor III => Cobalt-precorrin 4. S-Adenosyl-L-methionine + Cobalt-factor III + Reduced acceptor <=> S-Adenosyl-L-homocysteine + Cobalt-precorrin 4 + Acceptor (R11580, EC 2.1.1.272). Catalysed by cobalt-precorrin 5A hydrolase / cobalt-factor III methyltransferase / precorrin-3B C17-methyltransferase: Sta7437_3265.
Step 6: Cobalt-precorrin 4 => Cobalt-precorrin 5A. Cobalt-precorrin 4 + S-Adenosyl-L-methionine <=> Cobalt-precorrin 5A + S-Adenosyl-L-homocysteine (R05810, EC 2.1.1.271). Catalysed by precorrin-4/cobalt-precorrin-4 C11-methyltransferase: Sta7437_2310.
Step 7: Cobalt-precorrin 5A => Cobalt-precorrin 5B. Cobalt-precorrin 5A + H2O <=> Cobalt-precorrin 5B + Acetaldehyde (R07772, EC 3.7.1.12). Catalysed by cobalt-precorrin 5A hydrolase / cobalt-factor III methyltransferase / precorrin-3B C17-methyltransferase: Sta7437_3265.
Step 8: Cobalt-precorrin 5B => Cobalt-precorrin 6. Cobalt-precorrin 5B + S-Adenosyl-L-methionine <=> Cobalt-precorrin 6 + S-Adenosyl-L-homocysteine (R07773, EC 2.1.1.195). Catalysed by cobalt-precorrin-5B (C1)-methyltransferase: Sta7437_0074.
Step 9: Cobalt-precorrin 6 => Cobalt-dihydro-precorrin 6. Cobalt-precorrin 6 + NADH + H+ <=> Cobalt-dihydro-precorrin 6 + NAD+ (R05812, EC 1.3.1.106). Catalysed by precorrin-6A/cobalt-precorrin-6A reductase: Sta7437_0075.
Step 10: Cobalt-dihydro-precorrin 6 => Cobalt-precorrin 7. Cobalt-dihydro-precorrin 6 + S-Adenosyl-L-methionine <=> Cobalt-precorrin 7 + S-Adenosyl-L-homocysteine + CO2 (R07774, EC 2.1.1.196). Catalysed by precorrin-6B C5,15-methyltransferase / cobalt-precorrin-6B C5,C15-methyltransferase: Sta7437_1063; cobalt-precorrin-6B (C15)-methyltransferase: Sta7437_0900.
Step 11: Cobalt-precorrin 7 => Cobalt-precorrin 8. Cobalt-precorrin 7 + S-Adenosyl-L-methionine <=> Cobalt-precorrin 8 + S-Adenosyl-L-homocysteine (R07775, EC 2.1.1.289). Catalysed by precorrin-6B C5,15-methyltransferase / cobalt-precorrin-6B C5,C15-methyltransferase: Sta7437_1063.
Step 12: Cobalt-precorrin 8 <=> Cobyrinate (R05814, EC 5.4.99.60). Catalysed by precorrin-8X/cobalt-precorrin-8 methylmutase: Sta7437_1247, Sta7437_1525.
Step 13: Cobyrinate => Cob(II)yrinate a,c diamide. Cobyrinate + 2 L-Glutamine + 2 ATP + 2 H2O <=> Cob(II)yrinate a,c diamide + 2 L-Glutamate + 2 ADP + 2 Orthophosphate (R05815, EC 6.3.5.11). Catalysed by cobyrinic acid a,c-diamide synthase: Sta7437_3428.

[Reaction sequence 12 (genes listed for only part of it)]
Step 1: Uroporphyrinogen III => Precorrin 2. Reaction R03194 (Sta7437_3538, Sta7437_2471), as in step 1 of reaction sequence 11.
Step 2: Precorrin 2 => Precorrin 3A. S-Adenosyl-L-methionine + Precorrin 2 <=> S-Adenosyl-L-homocysteine + Precorrin 3A + H+ (R03948, EC 2.1.1.130). Catalysed by precorrin-2/cobalt-factor-2 C20-methyltransferase: Sta7437_1248.
Step 3: Precorrin 3A => Precorrin 3B. Reaction R05217. No gene is listed for this step.
Step 4: Precorrin 3B => Precorrin 4. S-Adenosyl-L-methionine + Precorrin 3B <=> S-Adenosyl-L-homocysteine + Precorrin 4 (R05180, EC 2.1.1.131). Catalysed by cobalt-precorrin 5A hydrolase / cobalt-factor III methyltransferase / precorrin-3B C17-methyltransferase: Sta7437_3265.
Step 5: Precorrin 4 => Precorrin 5. S-Adenosyl-L-methionine + Precorrin 4 <=> S-Adenosyl-L-homocysteine + Precorrin 5 (R05181, EC 2.1.1.133). Catalysed by precorrin-4/cobalt-precorrin-4 C11-methyltransferase: Sta7437_2310.
Step 6: Precorrin 5 => Precorrin 6X. Reaction R05219. No gene is listed for this step.
Step 7: Precorrin 6X => Precorrin 6Y. Precorrin 6Y + NADP+ <=> Precorrin 6X + NADPH + H+ (R05150, EC 1.3.1.54). Catalysed by precorrin-6A/cobalt-precorrin-6A reductase: Sta7437_0075.
Step 8: Precorrin 6Y => Precorrin 8X. 2 S-Adenosyl-L-methionine + Precorrin 6Y <=> 2 S-Adenosyl-L-homocysteine + Precorrin 8X + CO2 (R05149, EC 2.1.1.132). Catalysed by precorrin-6B C5,15-methyltransferase / cobalt-precorrin-6B C5,C15-methyltransferase: Sta7437_1063.
Step 9: Precorrin 8X <=> Hydrogenobyrinate (R05177, EC 5.4.99.61). Catalysed by precorrin-8X/cobalt-precorrin-8 methylmutase: Sta7437_1247, Sta7437_1525.
Step 10: Hydrogenobyrinate => Hydrogenobyrinate a,c diamide. Hydrogenobyrinate + 2 L-Glutamine + 2 ATP + 2 H2O <=> Hydrogenobyrinate a,c diamide + 2 Orthophosphate + 2 L-Glutamate + 2 ADP (R05224, EC 6.3.5.9). Catalysed by cobyrinic acid a,c-diamide synthase: Sta7437_3428.
Step 11: Hydrogenobyrinate a,c diamide => Cob(II)yrinate a,c diamide. Hydrogenobyrinate a,c diamide + Cobalt ion + ATP + H2O <=> Cob(II)yrinate a,c diamide + Orthophosphate + ADP + H+ (R05227, EC 6.6.1.2). Catalysed by cobaltochelatase CobN: Sta7437_0945.

[Reaction sequence 13 (genes listed for only part of it)]
Step 1: GTP => 2,5-Diamino-6-(5-phospho-D-ribosylamino)pyrimidin-4(3H)-one. GTP + 4 H2O <=> Formate + 2,5-Diamino-6-(5-phospho-D-ribosylamino)pyrimidin-4(3H)-one + 2 Orthophosphate (R00425, EC 3.5.4.25). Catalysed by 3,4-dihydroxy 2-butanone 4-phosphate synthase / GTP cyclohydrolase II: Sta7437_1829.
Step 2: 2,5-Diamino-6-(5-phospho-D-ribosylamino)pyrimidin-4(3H)-one => 5-Amino-6-(5'-phosphoribosylamino)uracil. 2,5-Diamino-6-(5-phospho-D-ribosylamino)pyrimidin-4(3H)-one + H2O <=> 5-Amino-6-(5'-phosphoribosylamino)uracil + Ammonia (R03459, EC 3.5.4.26). Catalysed by diaminohydroxyphosphoribosylaminopyrimidine deaminase / 5-amino-6-(5-phosphoribosylamino)uracil reductase: Sta7437_1628.
Step 3: 5-Amino-6-(5'-phosphoribosylamino)uracil => 5-Amino-6-(5'-phospho-D-ribitylamino)uracil. 5-Amino-6-(5'-phospho-D-ribitylamino)uracil + NADP+ <=> 5-Amino-6-(5'-phosphoribosylamino)uracil + NADPH + H+ (R03458, EC 1.1.1.193). Catalysed by diaminohydroxyphosphoribosylaminopyrimidine deaminase / 5-amino-6-(5-phosphoribosylamino)uracil reductase: Sta7437_1628.
Step 4: 5-Amino-6-(5'-phospho-D-ribitylamino)uracil => 5-Amino-6-(1-D-ribitylamino)uracil. Reaction R07280. No gene is listed for this step.
Step 5: New starting compound: D-Ribulose 5-phosphate => L-3,4-Dihydroxybutan-2-one 4-phosphate. D-Ribulose 5-phosphate <=> L-3,4-Dihydroxybutan-2-one 4-phosphate + Formate (R07281, EC 4.1.99.12). Catalysed by 3,4-dihydroxy 2-butanone 4-phosphate synthase / GTP cyclohydrolase II: Sta7437_1829.
Step 6: 5-Amino-6-(1-D-ribitylamino)uracil + L-3,4-Dihydroxybutan-2-one 4-phosphate => 6,7-Dimethyl-8-(D-ribityl)lumazine. 5-Amino-6-(1-D-ribitylamino)uracil + L-3,4-Dihydroxybutan-2-one 4-phosphate <=> 6,7-Dimethyl-8-(D-ribityl)lumazine + 2 H2O + Orthophosphate (R04457, EC 2.5.1.78). Catalysed by 6,7-dimethyl-8-ribityllumazine synthase: Sta7437_3396.

Name of this pathway: Biosynthesis of cofactors - Stanieria cyanosphaera
KEGG pathway scs01240
Class: Pathway map
